thyroid hormone metabolism I (via deiodination) in an organism or community that the file does not name
Subsystem of Mergem of draft translated to metanetx (mergem v1.1.0) (natJimenez/eukaryo_methods), a genome-scale metabolic model of an organism or community that the file does not name. It holds 6 reactions and 3 genes.
The model file names no subsystems; reactions are grouped by the subsystem or pathway that their identifiers have in BiGG, VMH, KEGG or MetaCyc, so a group may be only a fragment of its pathway.

reaction | equation | compartment | EC | gene rule | PMID
MNXR115008: L-thyroxine 5-deiodinase | L-thyroxine + a reduced unknown electron carrier -> 3,3',5'-triiodo-L-thyronine + iodide + an oxidized unknown electron carrier + H+ | cytosol | - | gp_EGV__NINE____NINE____SEVEN____FOUR____EIGHT______FOUR____SIX______ONE__ | -
MNXR116403: 3,3',5'-triiodo-L-thyronine 5'-deiodinase | 3,3',5'-triiodo-L-thyronine + a reduced unknown electron carrier -> 3,3'-diiodothyronine + iodide + an oxidized unknown electron carrier + H+ | cytosol | - | gp_EGW__ZERO____FIVE____EIGHT____ONE____NINE______FOUR____SIX______ONE__ or gp_EGV__NINE____NINE____SEVEN____FOUR____EIGHT______FOUR____SIX______ONE__ or gp_EGV__NINE____ONE____SEVEN____THREE____SEVEN______FOUR____SIX______ONE__ | -
MNXR117303: 3,5-diiodothyronine 5-deiodinase | 3,5-diiodothyronine + a reduced unknown electron carrier -> 3-monoiodothyronine + an oxidized unknown electron carrier + iodide + H+ | cytosol | - | gp_EGV__NINE____NINE____SEVEN____FOUR____EIGHT______FOUR____SIX______ONE__ | -
MNXR117305: 3',5'-diiodothyronine 5'-deiodinase | 3',5'-diiodothyronine + a reduced unknown electron carrier -> 3'-monoiodothyronine + an oxidized unknown electron carrier + iodide + H+ | cytosol | - | gp_EGV__NINE____NINE____SEVEN____FOUR____EIGHT______FOUR____SIX______ONE__ or gp_EGW__ZERO____FIVE____EIGHT____ONE____NINE______FOUR____SIX______ONE__ or gp_EGV__NINE____ONE____SEVEN____THREE____SEVEN______FOUR____SIX______ONE__ | -
MNXR123915: L-thyroxine 5'-deiodinase | L-thyroxine + a reduced unknown electron carrier -> an oxidized unknown electron carrier + 3,5,3'-triiodo-L-thyronine + iodide + H+ | cytosol | - | gp_EGW__ZERO____FIVE____EIGHT____ONE____NINE______FOUR____SIX______ONE__ or gp_EGV__NINE____NINE____SEVEN____FOUR____EIGHT______FOUR____SIX______ONE__ or gp_EGV__NINE____ONE____SEVEN____THREE____SEVEN______FOUR____SIX______ONE__ | -
MNXR116404: 3,5,3'-triodo-L-thyronine 5-deiodinase | 3,5,3'-triiodo-L-thyronine + a reduced unknown electron carrier -> 3,3'-diiodothyronine + iodide + an oxidized unknown electron carrier + H+ | cytosol | - | gp_EGV__NINE____NINE____SEVEN____FOUR____EIGHT______FOUR____SIX______ONE__ | -

Genes: gp_EGV__NINE____NINE____SEVEN____FOUR____EIGHT______FOUR____SIX______ONE__, gp_EGW__ZERO____FIVE____EIGHT____ONE____NINE______FOUR____SIX______ONE__, gp_EGV__NINE____ONE____SEVEN____THREE____SEVEN______FOUR____SIX______ONE__